One subsystem of 1694.0 (lanl/friendlyNets), a genome-scale metabolic model of Bifidobacterium pseudolongum: 11 reactions and 20 genes.
The model file names no subsystems; reactions are grouped by the subsystem or pathway that their identifiers have in BiGG, VMH, KEGG or MetaCyc, so a group may be only a fragment of its pathway.

1. Carbon-dioxide:ammonia ligase (ADP-forming,carbamate-phosphorylating), EC 6.3.4.16, 6.3.4.16-
   H2O + 2 ATP + CO2 + NH3 → Carbamoylphosphate + 2 ADP + Phosphate + 3 H+  (cytosol)
   Genes: WP_026643143.1

2. L-Citrulline:L-aspartate ligase (AMP-forming), EC 6.3.4.5
   Citrulline + ATP + L-Aspartate → PPi + AMP + 2 H+ + L-Argininosuccinate  (cytosol)
   Genes: WP_033488250.1

3. 2-(Nomega-L-arginino)succinate arginine-lyase (fumarate-forming), EC 4.3.2.1
   L-Argininosuccinate ⇌ L-Arginine + Fumarate  (cytosol)
   Genes: WP_253611026.1

4. L-Aspartate ammonia-lyase, EC 3.5.1.38, 4.3.1.1
   L-Aspartate ⇌ NH3 + Fumarate  (cytosol)
   Genes: WP_129904031.1

5. L-Alanine:2-oxoglutarate aminotransferase, EC 2.6.1.2
   2-Oxoglutarate + L-Alanine ⇌ Pyruvate + L-Glutamate  (cytosol)
   Genes: WP_253611044.1 or WP_253610914.1

6. L-glutamine:D-fructose-6-phosphate isomerase (deaminating), EC 2.6.1.16
   L-Glutamine + D-fructose-6-phosphate ⇌ L-Glutamate + D-Glucosamine phosphate  (cytosol)
   Genes: WP_026648023.1

7. L-Glutamate:ammonia ligase (ADP-forming), EC 6.3.1.2
   ATP + NH3 + L-Glutamate → ADP + Phosphate + L-Glutamine + H+  (cytosol)
   Genes: WP_022858034.1 or WP_022857692.1

8. L-Glutamine amidohydrolase, EC 3.5.1.2, 3.5.1.38, 6.3.5.4
   H2O + L-Glutamine → NH3 + L-Glutamate  (cytosol)
   Genes: WP_253611419.1 or WP_217949695.1 or WP_101398547.1 or WP_253611063.1

9. L-Glutamate:NADP+ oxidoreductase (deaminating), EC 1.4.1.3, 1.4.1.4
   H2O + NADP + L-Glutamate ⇌ NADPH + NH3 + 2-Oxoglutarate + H+  (cytosol)
   Genes: WP_253611392.1 or WP_253611596.1 or WP_026647810.1

10. L-Aspartate:2-oxoglutarate aminotransferase, EC 2.6.1.1
   2-Oxoglutarate + L-Aspartate ⇌ L-Glutamate + Oxaloacetate  (cytosol)
   Genes: WP_253610915.1 or WP_253610677.1 or WP_136511400.1 or WP_253611201.1 or WP_136511400.1

11. L-Glutamate:NADP+ oxidoreductase (transaminating), EC 1.4.1.13
   NADP + 2 L-Glutamate ⇌ NADPH + 2-Oxoglutarate + L-Glutamine + H+  (cytosol)
   Genes: WP_026647810.1 and WP_253611596.1

Genes: WP_253611044.1, WP_253610914.1, WP_253611026.1, WP_026648023.1, WP_022858034.1, WP_022857692.1, WP_026643143.1, WP_253611419.1, WP_217949695.1, WP_101398547.1, WP_253611063.1, WP_253611392.1, WP_253611596.1, WP_026647810.1, WP_253610915.1, WP_253610677.1, WP_136511400.1, WP_253611201.1, WP_033488250.1, WP_129904031.1

Subsystem: Alanine, aspartate and glutamate metabolism